230_or_mb1_mdr_rdr_dp_mb2_lib_bz_fix (JorgeAEP/JorgeEspejel_MasterThesis): Transport
Organism: an organism or community that the file does not name
133 reactions and 60 genes.
The model file names no subsystems; reactions are grouped by the subsystem or pathway that their identifiers have in BiGG, VMH, KEGG or MetaCyc, so a group may be only a fragment of its pathway.

1. 2 Phosphoglycolate transport inout via proton symport
   2-Phosphoglycolate [extracellular space] + H+ [extracellular space] <-> 2-Phosphoglycolate [cytosol] + H+ [cytosol]

2. Trans-4-Hydroxy-L-proline transport (transport mechanism unknown - evidence from biolog data)
   Trans 4 Hydroxy L proline [extracellular space] <-> Trans 4 Hydroxy L proline [cytosol]

3. N-Acetyl-D-glucosamine 1-phosphate transport (transport mechanism unknown - evidence from biolog data)
   N-Acetyl-D-glucosamine 1-phosphate [extracellular space] <-> N-Acetyl-D-glucosamine 1-phosphate [cytosol]

4. N acetyl D mannosamine proton symport
   N-Acetyl-D-mannosamine [extracellular space] + H+ [extracellular space] -> N-Acetyl-D-mannosamine [cytosol] + H+ [cytosol]

5. Dipeptide transport via ABC system ala-gln
   Ala-Gln [extracellular space] + ATP [cytosol] + H2O [cytosol] -> ADP [cytosol] + Ala-Gln [cytosol] + H+ [cytosol] + Phosphate [cytosol]
   Genes: OLAFBI_03473

6. Dipeptide transport via ABC system ala-gly
   L-alanylglycine [extracellular space] + ATP [cytosol] + H2O [cytosol] -> ADP [cytosol] + L-alanylglycine [cytosol] + H+ [cytosol] + Phosphate [cytosol]
   Genes: OLAFBI_03473

7. Dipeptide transport via ABC system ala-his
   Ala-His [extracellular space] + ATP [cytosol] + H2O [cytosol] -> ADP [cytosol] + Ala-His [cytosol] + H+ [cytosol] + Phosphate [cytosol]
   Genes: OLAFBI_03473

8. Dipeptide transport via ABC system ala-leu
   Ala-Leu [extracellular space] + ATP [cytosol] + H2O [cytosol] -> ADP [cytosol] + Ala-Leu [cytosol] + H+ [cytosol] + Phosphate [cytosol]
   Genes: OLAFBI_03473

9. Dipeptide transport via ABC system ala-thr
   Ala-L-Thr-L [extracellular space] + ATP [cytosol] + H2O [cytosol] -> ADP [cytosol] + Ala-L-Thr-L [cytosol] + H+ [cytosol] + Phosphate [cytosol]
   Genes: OLAFBI_03473

10. L-alanine transport via ABC system
   L-Alanine [extracellular space] + ATP [cytosol] + H2O [cytosol] -> ADP [cytosol] + L-Alanine [cytosol] + H+ [cytosol] + Phosphate [cytosol]
   Genes: OLAFBI_01234

11. L-arabinose transport via proton symport
   L-Arabinose [extracellular space] + H+ [extracellular space] -> L-Arabinose [cytosol] + H+ [cytosol]
   Genes: OLAFBI_00881 or OLAFBI_01951

12. L-aspartate transport via ABC system, EC 3.6.3.21
   L-Aspartate [extracellular space] + ATP [cytosol] + H2O [cytosol] -> ADP [cytosol] + L-Aspartate [cytosol] + H+ [cytosol] + Phosphate [cytosol]
   Genes: OLAFBI_01234

13. L aspartate reversible transport via proton symport
   L-Aspartate [extracellular space] + H+ [extracellular space] -> L-Aspartate [cytosol] + H+ [cytosol]
   Genes: OLAFBI_03560

14. Biotin ABC transporter
   ATP [cytosol] + Biotin [extracellular space] + H2O [cytosol] -> ADP [cytosol] + Biotin [cytosol] + H+ [cytosol] + Phosphate [cytosol]
   Genes: OLAFBI_02201

15. Calcium efflux  via ABC system, EC 3.6.3.8
   ATP [cytosol] + Calcium [cytosol] + H2O [cytosol] -> ADP [cytosol] + Calcium [extracellular space] + H+ [cytosol] + Phosphate [cytosol]
   Genes: OLAFBI_01322

16. Cytochrome c peroxidase
   2 Ferrocytochrome c C42H53FeN8O6S2 [cytosol] + Hydrogen peroxide [periplasm] + 2 H+ [periplasm] -> 2 Ferricytochrome c C42H52FeN8O6S2 [cytosol] + 2 H2O [periplasm]
   Genes: OLAFBI_04642

17. Cadmium transport out via ABC system, EC 3.6.3.3, 3.6.3.46
   ATP [cytosol] + Cadmium [cytosol] + H2O [cytosol] -> ADP [cytosol] + Cadmium [extracellular space] + H+ [cytosol] + Phosphate [cytosol]
   Genes: OLAFBI_00250

18. Methanethiol diffusion
   Methanethiol [extracellular space] <-> Methanethiol [cytosol]

19. Choline transport via ABC system
   ATP [cytosol] + Choline [extracellular space] + H2O [cytosol] -> ADP [cytosol] + Choline [cytosol] + H+ [cytosol] + Phosphate [cytosol]
   Genes: OLAFBI_00257 or OLAFBI_01234 or OLAFBI_04122 or OLAFBI_04418

20. Choline sulfate transport in via ABC system
   ATP [cytosol] + Choline sulfate [extracellular space] + H2O [cytosol] -> ADP [cytosol] + Choline sulfate [cytosol] + H+ [cytosol] + Phosphate [cytosol]
   Genes: OLAFBI_04122 or OLAFBI_04418

21. MNXR1163
   ATP [cytosol] + Chsterol c [extracellular space] + H2O [cytosol] -> ADP [cytosol] + Chsterol c [cytosol] + H+ [cytosol] + Phosphate [cytosol]
   Genes: OLAFBI_01235

22. L-carnitine transport via ABC system
   ATP [cytosol] + L-Carnitine [extracellular space] + H2O [cytosol] -> ADP [cytosol] + L-Carnitine [cytosol] + H+ [cytosol] + Phosphate [cytosol]
   Genes: OLAFBI_04122 or OLAFBI_04418

23. L-cysteine transport via ABC system, EC 3.6.3.21
   ATP [cytosol] + L-Cysteine [extracellular space] + H2O [cytosol] -> ADP [cytosol] + L-Cysteine [cytosol] + H+ [cytosol] + Phosphate [cytosol]
   Genes: OLAFBI_01234 or OLAFBI_02540

24. Major Facilitator(MFS) TCDB:2.A.1.14.6
   Chloride [extracellular space] <-> Chloride [cytosol]
   Genes: OLAFBI_01437 or OLAFBI_01911 or OLAFBI_04520

25. Dodecanoate transport via proton symport
   Dodecanoate (n-C12:0) [periplasm] + H+ [periplasm] -> Dodecanoate (n-C12:0) [cytosol] + H+ [cytosol]

26. Dihydroxyacetone transport via facilitated diffusion
   Dihydroxyacetone [extracellular space] <-> Dihydroxyacetone [cytosol]

27. Dipeptide transport via ABC system  ala asp
   Ala L asp L [extracellular space] + ATP [cytosol] + H2O [cytosol] -> ADP [cytosol] + Ala L asp L [cytosol] + H+ [cytosol] + Phosphate [cytosol]
   Genes: OLAFBI_03473

28. Dipeptide transport via ABC system  gly glu
   ATP [cytosol] + Gly glu L [extracellular space] + H2O [cytosol] -> ADP [cytosol] + Gly glu L [cytosol] + H+ [cytosol] + Phosphate [cytosol]
   Genes: OLAFBI_03473

29. Dipeptide transport via ABC system  met ala
   ATP [cytosol] + H2O [cytosol] + Met L ala L C8H16N2O3S [extracellular space] -> ADP [cytosol] + H+ [cytosol] + Met L ala L C8H16N2O3S [cytosol] + Phosphate [cytosol]
   Genes: OLAFBI_03473

30. Dipeptide transport via ABC system  gly asp
   ATP [cytosol] + Gly asp L [extracellular space] + H2O [cytosol] -> ADP [cytosol] + Gly asp L [cytosol] + H+ [cytosol] + Phosphate [cytosol]
   Genes: OLAFBI_03473

31. Dipeptide transport via ABC system  gly pro L
   ATP [cytosol] + Gly pro L C7H12N2O3 [extracellular space] + H2O [cytosol] -> ADP [cytosol] + Gly pro L C7H12N2O3 [cytosol] + H+ [cytosol] + Phosphate [cytosol]
   Genes: OLAFBI_03473

32. Dipeptide transport via ABC system  cgly
   ATP [cytosol] + Cys Gly [extracellular space] + H2O [cytosol] -> ADP [cytosol] + Cys Gly [cytosol] + H+ [cytosol] + Phosphate [cytosol]
   Genes: OLAFBI_03473

33. Dipeptide transport via ABC system  ala glu
   Ala L glu L [extracellular space] + ATP [cytosol] + H2O [cytosol] -> ADP [cytosol] + Ala L glu L [cytosol] + H+ [cytosol] + Phosphate [cytosol]
   Genes: OLAFBI_03473

34. Dipeptide transport via ABC system  gly asn
   ATP [cytosol] + Gly asn L [extracellular space] + H2O [cytosol] -> ADP [cytosol] + Gly asn L [cytosol] + H+ [cytosol] + Phosphate [cytosol]
   Genes: OLAFBI_03473

35. 5-Deoxy-D-ribose transport by diffusion
   5'-deoxyribose [cytosol] -> 5'-deoxyribose [extracellular space]

36. 1-deoxy-d-xyluose transport
   1-deoxy-D-xylulose [extracellular space] <-> 1-deoxy-D-xylulose [periplasm]

37. Iron (II) transport via ABC system
   ATP [cytosol] + Fe2+ [extracellular space] + H2O [cytosol] -> ADP [cytosol] + Fe2+ [cytosol] + H+ [cytosol] + Phosphate [cytosol]
   Genes: OLAFBI_02180 or OLAFBI_02201 or OLAFBI_02985 or OLAFBI_04015

38. Iron (III) transport via ABC system, EC 3.6.3.30
   ATP [cytosol] + Iron (Fe3+) [extracellular space] + H2O [cytosol] -> ADP [cytosol] + Iron (Fe3+) [cytosol] + H+ [cytosol] + Phosphate [cytosol]
   Genes: OLAFBI_02181 or OLAFBI_02348 or OLAFBI_03930

39. Iron  III  dicitrate transport via ABC system
   ATP [cytosol] + 2 Citrate [extracellular space] + Iron (Fe3+) [extracellular space] + H2O [cytosol] -> ADP [cytosol] + 2 Citrate [cytosol] + Iron (Fe3+) [cytosol] + H+ [cytosol] + Phosphate [cytosol]
   Genes: OLAFBI_02180

40. D-fructose transport in via proton symport (periplasm)
   D-Fructose [periplasm] + H+ [periplasm] -> D-Fructose [cytosol] + H+ [cytosol]
   Genes: OLAFBI_03973

41. L-Fucose transport (transport mechanism unknown - evidence from biolog data)
   L-Fucose [extracellular space] <-> L-Fucose [cytosol]

42. Fumarate reversible transport via symport
   Fumarate [extracellular space] + H+ [extracellular space] -> Fumarate [cytosol] + H+ [cytosol]
   Genes: OLAFBI_01455 or OLAFBI_01796

43. D-Galactarate transport (transport mechanism unknown - evidence from biolog data)
   D-Galactarate [extracellular space] <-> D-Galactarate [cytosol]

44. Galactose transport via PTS
   Phosphoenolpyruvate [cytosol] + D-Galactose [extracellular space] <-> Pyruvate [cytosol] + D-Galactose 6-phosphate [cytosol]

45. D galactose transport in via proton symport
   D-Galactose [extracellular space] + H+ [extracellular space] -> D-Galactose [cytosol] + H+ [cytosol]
   Genes: OLAFBI_00881 or OLAFBI_01506 or OLAFBI_03447 or OLAFBI_04356

46. D gluconate transport via proton symport
   D Gluconate [extracellular space] + H+ [extracellular space] -> D Gluconate [cytosol] + H+ [cytosol]

47. D-gluconate transport via proton symport, reversible
   D-Gluconate [extracellular space] + H+ [extracellular space] -> D-Gluconate [cytosol] + H+ [cytosol]
   Genes: OLAFBI_01214

48. L-glutamine transport via ABC system, EC 3.6.3.21
   ATP [cytosol] + L-Glutamine [extracellular space] + H2O [cytosol] -> ADP [cytosol] + L-Glutamine [cytosol] + H+ [cytosol] + Phosphate [cytosol]
   Genes: OLAFBI_00257 or OLAFBI_01234 or OLAFBI_02540

49. Glucan transport via ATP transporter
   ATP [cytosol] + Beta-1,3/1,4-glucan (Barley, n=6, Glc beta1->3,4 Glc) [extracellular space] + H2O [cytosol] -> ADP [cytosol] + Beta-1,3/1,4-glucan (Barley, n=6, Glc beta1->3,4 Glc) [cytosol] + H+ [cytosol] + Phosphate [cytosol]

50. Glucan transport via ATP transporter
   ATP [cytosol] + Beta-1,3/1,4-glucan (Barley, n=4, Glc beta1->3,4 Glc) [extracellular space] + H2O [cytosol] -> ADP [cytosol] + Beta-1,3/1,4-glucan (Barley, n=4, Glc beta1->3,4 Glc) [cytosol] + H+ [cytosol] + Phosphate [cytosol]

51. L-glutamate transport via ABC system, EC 3.6.3.21
   ATP [cytosol] + L-Glutamate [extracellular space] + H2O [cytosol] -> ADP [cytosol] + L-Glutamate [cytosol] + H+ [cytosol] + Phosphate [cytosol]
   Genes: OLAFBI_01234

52. L glutamate transport via proton symport  reversible
   L-Glutamate [extracellular space] + H+ [extracellular space] -> L-Glutamate [cytosol] + H+ [cytosol]
   Genes: OLAFBI_03560

53. Na+/glutamate symport
   L-Glutamate [extracellular space] + Sodium [extracellular space] -> L-Glutamate [cytosol] + Sodium [cytosol]
   Genes: OLAFBI_01519 or OLAFBI_03560

54. Glycine betaine transport via ABC system
   ATP [cytosol] + Glycine betaine [extracellular space] + H2O [cytosol] -> ADP [cytosol] + Glycine betaine [cytosol] + H+ [cytosol] + Phosphate [cytosol]
   Genes: OLAFBI_00257 or OLAFBI_01234 or OLAFBI_04122

55. Gly-Cys ABC transporters
   ATP [cytosol] + Gly-Cys [extracellular space] + H2O [cytosol] -> ADP [cytosol] + Gly-Cys [cytosol] + Phosphate [cytosol] + H+ [cytosol]
   Genes: OLAFBI_03473

56. Dipeptide transport via ABC system gly-gln
   ATP [cytosol] + Gly-Gln [extracellular space] + H2O [cytosol] -> ADP [cytosol] + Gly-Gln [cytosol] + H+ [cytosol] + Phosphate [cytosol]
   Genes: OLAFBI_03473

57. Tripeptide transport
   ATP [cytosol] + Glycine-glycine-glutamine tripeptide [extracellular space] + H2O [cytosol] -> ADP [cytosol] + Glycine-glycine-glutamine tripeptide [cytosol] + H+ [cytosol] + Phosphate [cytosol]
   Genes: OLAFBI_03473

58. Gly-Leu ABC transporters
   ATP [cytosol] + Gly-Leu [extracellular space] + H2O [cytosol] -> ADP [cytosol] + Gly-Leu [cytosol] + Phosphate [cytosol] + H+ [cytosol]
   Genes: OLAFBI_03473

59. Dipeptide transport via ABC system gly-met
   ATP [cytosol] + Gly-Met [extracellular space] + H2O [cytosol] -> ADP [cytosol] + Gly-Met [cytosol] + H+ [cytosol] + Phosphate [cytosol]
   Genes: OLAFBI_03473

60. Gly-Phe ABC transporters
   ATP [cytosol] + Gly-Phe [extracellular space] + H2O [cytosol] -> ADP [cytosol] + Gly-Phe [cytosol] + Phosphate [cytosol] + H+ [cytosol]
   Genes: OLAFBI_03473

61. Gly-Try ABC transporters
   ATP [cytosol] + Gly-Tyr [extracellular space] + H2O [cytosol] -> ADP [cytosol] + Gly-Tyr [cytosol] + Phosphate [cytosol] + H+ [cytosol]
   Genes: OLAFBI_03473

62. Glutathione transport
   ATP [cytosol] + Reduced glutathione [extracellular space] + H2O [cytosol] -> ADP [cytosol] + Reduced glutathione [cytosol] + H+ [cytosol] + Phosphate [cytosol]
   Genes: OLAFBI_01234 or OLAFBI_02201 or OLAFBI_02540

63. H2s transport (diffusion)
   Hydrogen sulfide [cytosol] <-> Hydrogen sulfide [extracellular space]
   Genes: none (spontaneous)

64. Hexadecanoate transport via proton symport
   H+ [periplasm] + Hexadecanoate (n-C16:0) [periplasm] -> H+ [cytosol] + Hexadecanoate (n-C16:0) [cytosol]

65. Heme transport via ABC system, EC 3.6.3.41
   ATP [cytosol] + H2O [cytosol] + Protoheme [extracellular space] -> ADP [cytosol] + H+ [cytosol] + Protoheme [cytosol] + Phosphate [cytosol]
   Genes: OLAFBI_02180

66. THIA Transport
   3-[(3aS,4S,5R,7aS)-5-hydroxy-7a-methyl-1-oxo-octahydro-1H-indene-4-carboxylate [extracellular space] <-> 3-[(3aS,4S,5R,7aS)-5-hydroxy-7a-methyl-1-oxo-octahydro-1H-indene-4-carboxylate [cytosol]

67. L-histidine transport via ABC system, EC 3.6.3.21
   ATP [cytosol] + H2O [cytosol] + L-Histidine [extracellular space] -> ADP [cytosol] + H+ [cytosol] + L-Histidine [cytosol] + Phosphate [cytosol]
   Genes: OLAFBI_01234 or OLAFBI_02201

68. L-isoleucine transport via ABC system
   ATP [cytosol] + H2O [cytosol] + L-Isoleucine [extracellular space] -> ADP [cytosol] + H+ [cytosol] + L-Isoleucine [cytosol] + Phosphate [cytosol]
   Genes: OLAFBI_01234

69. Inositol transport in via ABC transport
   ATP [cytosol] + H2O [cytosol] + Myo-Inositol [extracellular space] -> ADP [cytosol] + H+ [cytosol] + Myo-Inositol [cytosol] + Phosphate [cytosol]
   Genes: OLAFBI_02540

70. Potassium ABC transporter, EC 3.6.3.10, 3.6.3.12
   ATP [cytosol] + H2O [cytosol] + Potassium [extracellular space] -> ADP [cytosol] + H+ [cytosol] + Potassium [cytosol] + Phosphate [cytosol]
   Genes: (OLAFBI_04114 and OLAFBI_04115) or (OLAFBI_04114 and OLAFBI_04115 and OLAFBI_04116)

71. Potassium transport via uniport (facilitated diffusion)
   Potassium [extracellular space] <-> Potassium [cytosol]
   Genes: OLAFBI_00147 or OLAFBI_02153

72. Cysteate transport via ABC system
   L-Cysteate [extracellular space] + ATP [cytosol] + H2O [cytosol] -> L-Cysteate [cytosol] + ADP [cytosol] + H+ [cytosol] + Phosphate [cytosol]
   Genes: OLAFBI_00647

73. L-leucine transport via ABC system
   ATP [cytosol] + H2O [cytosol] + L-Leucine [extracellular space] -> ADP [cytosol] + H+ [cytosol] + L-Leucine [cytosol] + Phosphate [cytosol]
   Genes: OLAFBI_01234

74. Laminoribiose transport via ABC-transporter
   ATP [cytosol] + H2O [cytosol] + Laminaribiose [extracellular space] -> ADP [cytosol] + H+ [cytosol] + Laminaribiose [cytosol] + Phosphate [cytosol]

75. Tripeptide transport
   ATP [cytosol] + H2O [cytosol] + Lysine-glutamine-glycine tripeptide [extracellular space] -> ADP [cytosol] + H+ [cytosol] + Lysine-glutamine-glycine tripeptide [cytosol] + Phosphate [cytosol]
   Genes: OLAFBI_03473

76. L lysine transport out via proton antiport reversible
   H+ [extracellular space] + L-Lysine [cytosol] -> H+ [cytosol] + L-Lysine [extracellular space]
   Genes: OLAFBI_01884

77. MALTHPabc
   ATP [cytosol] + H2O [cytosol] + Maltoheptaose [extracellular space] -> ADP [cytosol] + H+ [cytosol] + Maltoheptaose [cytosol] + Phosphate [cytosol]

78. D-Malate transport (transport mechanism unknown - evidence from biolog data)
   D-Malate [extracellular space] <-> D-Malate [cytosol]

79. L malate reversible transport via proton symport
   H+ [extracellular space] + L-Malate [extracellular space] -> H+ [cytosol] + L-Malate [cytosol]
   Genes: OLAFBI_01455 or OLAFBI_01796

80. Namalate symporter
   L-Malate [extracellular space] + Sodium [extracellular space] -> L-Malate [cytosol] + Sodium [cytosol]
   Genes: OLAFBI_01796

81. D-methionine transport via ABC system
   ATP [cytosol] + H2O [cytosol] + D-Methionine [extracellular space] -> ADP [cytosol] + H+ [cytosol] + D-Methionine [cytosol] + Phosphate [cytosol]
   Genes: OLAFBI_01234 or OLAFBI_02540 or OLAFBI_04122

82. L methionine R oxide transport via ABC system
   ATP [cytosol] + H2O [cytosol] + L methionine R oxide [extracellular space] -> ADP [cytosol] + H+ [cytosol] + L methionine R oxide [cytosol] + Phosphate [cytosol]
   Genes: OLAFBI_01234 or OLAFBI_04122

83. L methionine S oxide transport via ABC system
   ATP [cytosol] + H2O [cytosol] + L Methionine S oxide [extracellular space] -> ADP [cytosol] + H+ [cytosol] + L Methionine S oxide [cytosol] + Phosphate [cytosol]
   Genes: OLAFBI_01234 or OLAFBI_04122

84. L-methionine transport via ABC system
   ATP [cytosol] + H2O [cytosol] + L-Methionine [extracellular space] -> ADP [cytosol] + H+ [cytosol] + L-Methionine [cytosol] + Phosphate [cytosol]
   Genes: OLAFBI_01234 or OLAFBI_02540 or OLAFBI_04122

85. Magnesium transport in/out via permease (no H+)
   Magnesium [cytosol] <-> Magnesium [extracellular space]
   Genes: OLAFBI_00071 or OLAFBI_02226 or OLAFBI_02333 or OLAFBI_02895

86. Manganese transport via ABC system, EC 3.6.3.35
   ATP [cytosol] + H2O [cytosol] + Manganese [extracellular space] -> ADP [cytosol] + H+ [cytosol] + Manganese [cytosol] + Phosphate [cytosol]
   Genes: OLAFBI_01438 or OLAFBI_03930

87. Manganese transport in via proton symport
   H+ [extracellular space] + Manganese [extracellular space] -> H+ [cytosol] + Manganese [cytosol]
   Genes: OLAFBI_02960

88. Methanesulfonate transport via ABC system
   ATP [cytosol] + H2O [cytosol] + Methanesulfonate [extracellular space] -> ADP [cytosol] + H+ [cytosol] + Methanesulfonate [cytosol] + Phosphate [cytosol]
   Genes: OLAFBI_00647

89. Octadecanoate transport via proton symport
   H+ [periplasm] + Octadecanoate (n-C18:0) [periplasm] -> H+ [cytosol] + Octadecanoate (n-C18:0) [cytosol]

90. Octadecenoate transport via proton symport
   H+ [periplasm] + Octadecenoate (n-C18:1) [periplasm] -> H+ [cytosol] + Octadecenoate (n-C18:1) [cytosol]

91. PIMEtr
   Pimelate [extracellular space] -> Pimelate [cytosol]

92. Phosphate transport via ABC system, EC 3.6.3.27
   ATP [cytosol] + H2O [cytosol] + Phosphate [extracellular space] -> ADP [cytosol] + H+ [cytosol] + 2 Phosphate [cytosol]
   Genes: OLAFBI_02601

93. Inorganic diphosphatase (sodium translocation)
   H2O [cytosol] + Sodium [cytosol] + Diphosphate [cytosol] -> H+ [cytosol] + Sodium [extracellular space] + 2 Phosphate [cytosol]
   Genes: OLAFBI_03525

94. L-proline transport via ABC system
   ATP [cytosol] + H2O [cytosol] + L-Proline [extracellular space] -> ADP [cytosol] + H+ [cytosol] + Phosphate [cytosol] + L-Proline [cytosol]
   Genes: OLAFBI_01234 or OLAFBI_02201

95. Putrescine transport via ABC system, EC 3.6.3.31
   ATP [cytosol] + H2O [cytosol] + Putrescine [extracellular space] -> ADP [cytosol] + H+ [cytosol] + Phosphate [cytosol] + Putrescine [cytosol]
   Genes: OLAFBI_02348

96. Agmatine/putrescine antiporter (periplasm)
   Agmatine [periplasm] + Putrescine [cytosol] <-> Agmatine [cytosol] + Putrescine [periplasm]

97. Quinate transport (transport mechanism unknown - evidence from biolog data)
   Quinate [extracellular space] <-> Quinate [cytosol]

98. Raffinose transport in via proton symport
   H+ [extracellular space] + Raffinose [extracellular space] -> H+ [cytosol] + Raffinose [cytosol]

99. Riboflavin transport in via proton symport
   H+ [extracellular space] + Riboflavin [extracellular space] -> H+ [cytosol] + Riboflavin [cytosol]
   Genes: OLAFBI_02201

100. L-rhamnose transport (ATP-dependent)
   ATP [cytosol] + H2O [cytosol] + L-Rhamnose [extracellular space] -> ADP [cytosol] + H+ [cytosol] + Phosphate [cytosol] + L-Rhamnose [cytosol]
   Genes: OLAFBI_02201

101. SALCt
   Salicylate [extracellular space] <-> Salicylate [cytosol]

102. Tripeptide transport
   ATP [cytosol] + H2O [cytosol] + Serine-glutamine-glycine tripeptide [extracellular space] -> ADP [cytosol] + H+ [cytosol] + Phosphate [cytosol] + Serine-glutamine-glycine tripeptide [cytosol]
   Genes: OLAFBI_03473

103. SKMt2
   H+ [extracellular space] + Shikimate [extracellular space] -> H+ [cytosol] + Shikimate [cytosol]
   Genes: OLAFBI_01971

104. Siderophore Mediated Iron Acquisition: Staphyloferrin A transport via ABC
   ATP [cytosol] + H2O [cytosol] + Iron bound extracellular staphyloferrin B [extracellular space] -> ADP [cytosol] + Iron (Fe3+) [cytosol] + H+ [cytosol] + Phosphate [cytosol] + Staphyloferrin B [cytosol]

105. STFRNBt
   Staphyloferrin B [cytosol] -> Staphyloferrin B [extracellular space]
   Genes: OLAFBI_04356

106. Siderophore Mediated Iron Acquisition: Staphyloferrin B transport via ABC
   ATP [cytosol] + H2O [cytosol] + Iron bound extracellular staphyloferrin A [extracellular space] -> ADP [cytosol] + Iron (Fe3+) [cytosol] + H+ [cytosol] + Phosphate [cytosol] + Staphyloferrin A [cytosol]
   Genes: OLAFBI_02180

107. STFRNAt
   Staphyloferrin A [cytosol] -> Staphyloferrin A [extracellular space]
   Genes: OLAFBI_03315

108. Sulfate transport in via proton symport
   H+ [extracellular space] + Sulfate [extracellular space] -> H+ [cytosol] + Sulfate [cytosol]
   Genes: OLAFBI_03910

109. Spermidine transport via ABC system, EC 3.6.3.31
   ATP [cytosol] + H2O [cytosol] + Spermidine [extracellular space] -> ADP [cytosol] + H+ [cytosol] + Phosphate [cytosol] + Spermidine [cytosol]
   Genes: OLAFBI_02348

110. Sucrose transport via PEP:Pyr PTS
   Phosphoenolpyruvate [cytosol] + Sucrose [extracellular space] -> Pyruvate [cytosol] + Sucrose 6-phosphate [cytosol]

111. Sulfate transport via ABC system, EC 3.6.3.25
   ATP [cytosol] + H2O [cytosol] + Sulfate [extracellular space] -> ADP [cytosol] + H+ [cytosol] + Phosphate [cytosol] + Sulfate [cytosol]
   Genes: OLAFBI_02201

112. Sulfur diffusion
   Sulfur [extracellular space] <-> Sulfur [cytosol]
   Genes: none (spontaneous)

113. Taurine transport via ABC system, EC 3.6.3.36
   ATP [cytosol] + H2O [cytosol] + Taurine [extracellular space] -> ADP [cytosol] + H+ [cytosol] + Phosphate [cytosol] + Taurine [cytosol]
   Genes: OLAFBI_00647

114. Thiosulfate permease
   H+ [extracellular space] + Thiosulfate [extracellular space] -> H+ [cytosol] + Thiosulfate [cytosol]
   Genes: OLAFBI_01866

115. Thiosulfate transport via ABC system, EC 3.6.3.25
   ATP [cytosol] + H2O [cytosol] + Thiosulfate [extracellular space] -> ADP [cytosol] + H+ [cytosol] + Phosphate [cytosol] + Thiosulfate [cytosol]
   Genes: OLAFBI_02201

116. L-valine transport via ABC system
   ATP [cytosol] + H2O [cytosol] + L-Valine [extracellular space] -> ADP [cytosol] + H+ [cytosol] + Phosphate [cytosol] + L-Valine [cytosol]
   Genes: OLAFBI_01234

117. Xylotriose ABC transport
   ATP [cytosol] + H2O [cytosol] + Xylotriose [extracellular space] -> ADP [cytosol] + H+ [cytosol] + Phosphate [cytosol] + Xylotriose [cytosol]

118. Oligo-xylan ABC transport
   ATP [cytosol] + H2O [cytosol] + Xylan (4 backbone units, 1 glcur side chain) [extracellular space] -> ADP [cytosol] + H+ [cytosol] + Phosphate [cytosol] + Xylan (4 backbone units, 1 glcur side chain) [cytosol]

119. Xylobiose ABC transport
   ATP [cytosol] + H2O [cytosol] + Xylobiose [extracellular space] -> ADP [cytosol] + H+ [cytosol] + Phosphate [cytosol] + Xylobiose [cytosol]

120. D-xylose transport via ABC system
   ATP [cytosol] + H2O [cytosol] + D-Xylose [extracellular space] -> ADP [cytosol] + H+ [cytosol] + Phosphate [cytosol] + D-Xylose [cytosol]
   Genes: OLAFBI_01004

121. D-xylose transport in via proton symport
   H+ [extracellular space] + D-Xylose [extracellular space] -> H+ [cytosol] + D-Xylose [cytosol]
   Genes: OLAFBI_00881 or OLAFBI_01420

122. Zinc transport via ABC system, EC 3.6.3.5
   ATP [cytosol] + H2O [cytosol] + Zinc [extracellular space] -> ADP [cytosol] + H+ [cytosol] + Phosphate [cytosol] + Zinc [cytosol]
   Genes: OLAFBI_00031 or OLAFBI_00250 or OLAFBI_02201 or OLAFBI_03930

123. Facilitated diffusion
   Folate [extracellular space] -> Folate [cytosol]
   Genes: OLAFBI_02201

124. Acetoin transport via ABC system
   R Acetoin [extracellular space] + ATP [cytosol] + H2O [cytosol] -> R Acetoin [cytosol] + ADP [cytosol] + H+ [cytosol] + Phosphate [cytosol]
   Genes: OLAFBI_02582 or OLAFBI_03730

125. Acetoin efflux  via ABC system
   R Acetoin [cytosol] + ATP [cytosol] + H2O [cytosol] -> R Acetoin [extracellular space] + ADP [cytosol] + H+ [cytosol] + Phosphate [cytosol]
   Genes: OLAFBI_03730

126. Cobalt (Co+2) transport via diffusion (extracellular to cytoplasm)
   Co2+ [cytosol] <-> Co2+ [extracellular space]
   Genes: OLAFBI_00071 or OLAFBI_02226 or OLAFBI_02333

127. Cobalt transport via ABC system
   ATP [cytosol] + Co2+ [extracellular space] + H2O [cytosol] -> ADP [cytosol] + Co2+ [cytosol] + H+ [cytosol] + Phosphate [cytosol]
   Genes: OLAFBI_01997

128. Copper transport via ABC system, EC 3.6.3.4
   ATP [cytosol] + Copper [extracellular space] + H2O [cytosol] -> ADP [cytosol] + Copper [cytosol] + H+ [cytosol] + Phosphate [cytosol]
   Genes: OLAFBI_02261

129. Copper export via ATPase, EC 3.6.3.4
   ATP [cytosol] + Copper [cytosol] + H2O [cytosol] -> ADP [cytosol] + Copper [extracellular space] + H+ [cytosol] + Phosphate [cytosol]
   Genes: OLAFBI_02261 or OLAFBI_04705

130. Nickel transport via ABC system, EC 3.6.3.24
   ATP [cytosol] + H2O [cytosol] + Nickel [extracellular space] -> ADP [cytosol] + H+ [cytosol] + Nickel [cytosol] + Phosphate [cytosol]
   Genes: OLAFBI_01234

131. Nickel transport in/out via permease(noH+)
   Nickel [cytosol] <-> Nickel [extracellular space]
   Genes: OLAFBI_00071

132. D-ribose transport via ABC system, EC 3.6.3.17
   ATP [cytosol] + H2O [cytosol] + D-Ribose [extracellular space] -> ADP [cytosol] + H+ [cytosol] + Phosphate [cytosol] + D-Ribose [cytosol]
   Genes: OLAFBI_01421 or OLAFBI_01493

133. D ribose transport out via ABC system
   ATP [cytosol] + H2O [cytosol] + D-Ribose [cytosol] -> ADP [cytosol] + H+ [cytosol] + Phosphate [cytosol] + D-Ribose [extracellular space]
   Genes: OLAFBI_01421